Valine, leucine, and isoleucine metabolism in Staphylococcus aureus M0584
Subsystem of AGORA2 Staphylococcus aureus M0584, a genome-scale metabolic model of Staphylococcus aureus M0584, version 2.01. It holds 33 reactions and 26 genes.

1. (S)-2-methylbutanoyl-CoA:enzyme N6-(dihydrolipoyl)lysine S-(2-methylbutanoyl)transferase (2MEBCOADH), EC 2.3.1.168
   2-methylbutanoyl-CoA(4-) + dihydrolipoamide <-> S-(2-Methylbutanoyl)-dihydrolipoamide + CoA  (cytosol)
   Genes: UIM_RS11480
   MetaNetX MNXR80058

2. 3-methylbutanoyl-CoA:enzyme N6-(dihydrolipoyl)lysine (3MEBCOADH), EC 2.3.1.168
   dihydrolipoamide + Isovaleryl-CoA <-> S-(2-Methylbutanoyl)-dihydrolipoamide + CoA  (cytosol)
   Genes: UIM_RS11480
   MetaNetX MNXR80105

3. LPAMMBT2, EC 1.2.4.4
   2-Methyl-1-hydroxybutyl-TPP + lipoamide <-> S-(2-Methylbutanoyl)-dihydrolipoamide + Thiamine diphosphate  (cytosol)
   Genes: UIM_RS11485 and UIM_RS11490
   MetaNetX MNXR80309

4. Branched-chain alpha-keto acid dehydrogenase, E1 component, beta subunit (EC 1.2.4.4) (3MOBDC2)
   3-methyl-2-oxobutanoate + H+ + Thiamine diphosphate -> 2-Methyl-1-hydroxypropyl-TPP + CO2  (cytosol)
   Genes: UIM_RS11490 and UIM_RS11485
   MetaNetX MNXR75110

5. LPAMMPT, EC 1.2.4.4
   2-Methyl-1-hydroxypropyl-TPP + lipoamide <-> S-(2-Methylpropanoyl)-dihydrolipoamide + Thiamine diphosphate  (cytosol)
   Genes: UIM_RS11490 and UIM_RS11485
   MetaNetX MNXR80306

6. 2-methylpropanoyl-coa[c]:enzyme N6-(dihydrolipoyl)lysine (DHLCOALT), EC 2.3.1.168
   dihydrolipoamide + isobutyryl-CoA(4-) <-> S-(2-Methylpropanoyl)-dihydrolipoamide + CoA  (cytosol)
   Genes: UIM_RS11480
   MetaNetX MNXR79575

7. 3 methyl 2 oxopentanoate decarboxylase (3MOPDC2), EC 1.2.4.4
   3-methyl-2-oxopentanoate + H+ + Thiamine diphosphate -> 2-Methyl-1-hydroxybutyl-TPP + CO2  (cytosol)
   Genes: UIM_RS11490 and UIM_RS11485
   MetaNetX MNXR80308

8. 4-methyl-2-oxopentanoate decarboxylase (4MOPDC2), EC 1.2.4.4
   4-methyl-2-oxopentanoate + H+ + Thiamine diphosphate -> 3-Methyl-1-hydroxybutyl-TPP + CO2  (cytosol)
   Genes: UIM_RS11490 and UIM_RS11485
   MetaNetX MNXR75112

9. LPAMMBT, EC 1.2.4.4
   3-Methyl-1-hydroxybutyl-TPP + lipoamide <-> S-(3-Methylbutanoyl)-dihydrolipoamide + Thiamine diphosphate  (cytosol)
   Genes: UIM_RS11490 and UIM_RS11485
   MetaNetX MNXR80307

10. (S)-2-Aceto-2-hydroxybutanoate pyruvate-lyase (carboxylating) (ACHBPL), EC 2.2.1.6
   2-Oxobutanoate + Hydroxy ethyl Thiamin diphosphate <-> (S)-2-Aceto-2-hydroxybutanoate + Thiamine diphosphate  (cytosol)
   Genes: 1158537.3.1995_6.peg or 1158537.3.1996_7.peg
   MetaNetX MNXR79679

11. (S)-2-Aceto-2-hydroxybutanoate isomerase (2AHBUTI), EC 1.1.1.86, 5.4.99.3
   (S)-2-Aceto-2-hydroxybutanoate <-> (R)-3-Hydroxy-3-methyl-2-oxopentanoate  (cytosol)
   Genes: UIM_RS14175
   MetaNetX MNXR76597

12. (R)-2,3-Dihydroxy-3-methylpentanoate:NADP+ oxidoreductase (23DHMPO), EC 1.1.1.86
   (R)-2,3-Dihydroxy-3-methylpentanoate + NADP+ <-> (R)-3-Hydroxy-3-methyl-2-oxopentanoate + H+ + NADPH  (cytosol)
   Genes: UIM_RS14175
   MetaNetX MNXR83171

13. ketol-acid reductoisomerase (2-Acetolactate) (KARA2), EC 1.1.1.86
   (S)-2-Aceto-2-hydroxybutanoate + H+ + NADPH <-> (R)-2,3-Dihydroxy-3-methylpentanoate + NADP+  (cytosol)
   Genes: 1158537.3.1997.peg

14. Dihydroxy-acid dehydratase (2,3-dihydroxy-3-methylpentanoate) (DHAD2), EC 4.2.1.9
   (R)-2,3-Dihydroxy-3-methylpentanoate -> 3-methyl-2-oxopentanoate + H2O  (cytosol)
   Genes: 1158537.3.1994.peg
   MetaNetX MNXR79704

15. Isoleucine Transaminase (ILETA), EC 2.6.1.42
   2-Oxoglutarate + L-isoleucine <-> 3-methyl-2-oxopentanoate + L-glutamate  (cytosol)
   Genes: 1158537.3.474_18.peg
   Rhea 24804; KEGG R02199; MetaNetX MNXR96228

16. Leucine Transaminase (LEUTA), EC 2.6.1.42, 2.6.1.6, 2.6.1.67
   2-Oxoglutarate + L-leucine <-> 4-methyl-2-oxopentanoate + L-glutamate  (cytosol)
   Genes: 1158537.3.474_18.peg
   Rhea 18324; KEGG R01090; MetaNetX MNXR96229

17. Valine Transaminase (VALTA), EC 2.6.1.42, 2.6.1.6
   2-Oxoglutarate + L-valine <-> 3-methyl-2-oxobutanoate + L-glutamate  (cytosol)
   Genes: 1158537.3.474_18.peg
   KEGG R01214; MetaNetX MNXR96230

18. 3-methyl-2-oxobutanoate synthase (3MOBS), EC 2.3.3.13, 4.1.3.12
   3-Carboxy-3-hydroxy-4-methylpentanoate + CoA + H+ <-> 3-methyl-2-oxobutanoate + Acetyl-CoA + H2O  (cytosol)
   Genes: 1158537.3.1998.peg
   MetaNetX MNXR3135

19. pyruvatethiamin diphosphate acetaldehydetransferase (ACLS_a), EC 2.2.1.6
   H+ + Pyruvate + Thiamine diphosphate -> CO2 + Hydroxy ethyl Thiamin diphosphate  (cytosol)
   Genes: UIM_RS04790 or (UIM_RS14165 and UIM_RS14170) or UIM_RS14955 or (UIM_RS09065 and UIM_RS09060)
   MetaNetX MNXR73600

20. 2-Acetolactate pyruvate-lyase (carboxylating) (ACLS_b), EC 2.2.1.6
   (S)-2-Acetolactate + Thiamine diphosphate <-> Hydroxy ethyl Thiamin diphosphate + Pyruvate  (cytosol)
   Genes: 1158537.3.1995_6.peg or 1158537.3.1996_7.peg
   MetaNetX MNXR70454

21. Lipoamide synthase (LPAMS), EC 1.2.4.1
   S-Acetyldihydrolipoamide + Thiamine diphosphate -> Hydroxy ethyl Thiamin diphosphate + lipoamide  (cytosol)
   Genes: UIM_RS09060 and UIM_RS09065
   MetaNetX MNXR79609

22. (S)-2-methylbutanoyl-CoA:oxygen 2,3-oxidoreductase (ACOAD20), EC 1.3.8.1
   2 2-methylbutanoyl-CoA(4-) + O2 -> 2 2-methylcrotonoyl-CoA(4-) + 2 H2O  (cytosol)
   Genes: UIM_RS04725 or UIM_RS15320
   MetaNetX MNXR79601

23. dihydroxy-acid dehydratase (2,3-dihydroxy-3-methylbutanoate) (DHAD1), EC 4.2.1.9
   (R)-2,3-Dihydroxy-3-methylbutanoate -> 3-methyl-2-oxobutanoate + H2O  (cytosol)
   Genes: 1158537.3.1994.peg
   MetaNetX MNXR68691

24. 3 hydroxyisobutyrate dehydrogenase (HIBD), EC 1.1.1.31
   3-hydroxy-2-methylpropanoate + NAD+ -> 2-methyl-3-oxopropanoate + H+ + NADH  (cytosol)
   Genes: UIM_RS05005 or UIM_RS15620
   MetaNetX MNXR2960

25. (2R,3S)-3-methylmalate:NAD+ oxidoreductase (IPMD2)
   D-erythro-3-Methylmalate + NAD+ -> 2-Oxobutanoate + CO2 + NADH  (cytosol)
   Genes: 1158537.3.1999.peg

26. 3-isopropylmalate dehydrogenase (EC 1.1.1.85) (IPMDr)
   3-Carboxy-2-hydroxy-4-methylpentanoate + NAD+ <-> 3-Carboxy-4-methyl-2-oxopentanoate + H+ + NADH  (cytosol)
   Genes: 1158537.3.1999.peg
   MetaNetX MNXR3132

27. 2-Oxo-4-methyl-3-carboxypentanoate decarboxylation (OMCDC), EC 1.1.1.85
   3-Carboxy-4-methyl-2-oxopentanoate + H+ -> 4-methyl-2-oxopentanoate + CO2  (cytosol)
   MetaNetX MNXR3962

28. 3-isopropylmalate dehydratase (IPPMIa), EC 4.2.1.33
   3-Carboxy-2-hydroxy-4-methylpentanoate <-> 2-Isopropylmaleate + H2O  (cytosol)
   Genes: 1158537.3.2000_15.peg or 1158537.3.2001_16.peg
   MetaNetX MNXR3134

29. 2-isopropylmalate hydratase (IPPMIb), EC 4.2.1.33
   2-Isopropylmaleate + H2O <-> 3-Carboxy-3-hydroxy-4-methylpentanoate  (cytosol)
   Genes: 1158537.3.2000_15.peg or 1158537.3.2001_16.peg
   MetaNetX MNXR3133

30. ketol-acid reductoisomerase (2,3-dihydroxy-3-methylbutanoate) (KARA1), EC 1.1.1.86
   (R)-2,3-Dihydroxy-3-methylbutanoate + NADP+ <-> (S)-2-Acetolactate + H+ + NADPH  (cytosol)
   Genes: 1158537.3.1997.peg
   MetaNetX MNXR69294

31. (S)-2-Acetolactate isomerase (ALACI), EC 5.4.99.3, 1.1.1.86
   (S)-2-Acetolactate <-> 2-Oxo-3-hydroxyisovalerate  (cytosol)
   Genes: 1158537.3.1997.peg
   MetaNetX MNXR74397

32. ketol-acid reductoisomerase (2,3-dihydroxy-3-methylbutanoate) (KARA3), EC 1.1.1.86
   (R)-2,3-Dihydroxy-3-methylbutanoate + NADP+ <-> 2-Oxo-3-hydroxyisovalerate + H+ + NADPH  (cytosol)
   Genes: 1158537.3.1997.peg
   MetaNetX MNXR74267

33. 2-Methylacetyl-CoA thiolase (MACCOAT), EC 2.3.1.16
   2-methylacetoacetyl-CoA(4-) + CoA -> Acetyl-CoA + Propanoyl-CoA  (cytosol)
   Genes: UIM_RS06630 or UIM_RS05600 or UIM_RS05000
   MetaNetX MNXR342

Genes: UIM_RS14175, UIM_RS11480, UIM_RS11490, UIM_RS11485, 1158537.3.1998.peg, 1158537.3.1995_6.peg, 1158537.3.1996_7.peg, UIM_RS04790, UIM_RS14165, UIM_RS14170, UIM_RS14955, UIM_RS09065, UIM_RS09060, UIM_RS04725, UIM_RS15320, 1158537.3.1997.peg, 1158537.3.1994.peg, UIM_RS05005, UIM_RS15620, 1158537.3.474_18.peg, 1158537.3.1999.peg, 1158537.3.2000_15.peg, 1158537.3.2001_16.peg, UIM_RS06630, UIM_RS05600, UIM_RS05000